One subsystem of Arnold2014_fum2_Cntl_Loopless_tpt2 (HAHerrmann/FluxSamplingCol0Fum2), a genome-scale metabolic model of Arabidopsis thaliana: 8 reactions and 10 genes.

- H2O, water + Starch, X+5 glucose units → Starch, X+3 glucose units + Maltose in the chloroplast. amylase (EC 3.2.1.1, 3.2.1.2), encoded by AMY3 [AT1G69830] and (BMY3 [AT5G18670] or BAM1 [AT3G23920] or BAM2 [AT4G00490] or CT-BMY [AT4G17090] or BAM5 [AT4G15210] or BAM6 [AT2G32290]).
- Maltose + Starch, X+1 glucose units → Starch, X+2 glucose units + Glucose in the chloroplast. disproportionating enzyme (EC 2.4.1.25), encoded by DPE1 [AT5G64860] or DPE2 [AT2G40840].
- Maltose + Starch, X+2 glucose units → Starch, X+3 glucose units + Glucose in the chloroplast. disproportionating enzyme (EC 2.4.1.25), encoded by DPE1 [AT5G64860] or DPE2 [AT2G40840].
- H2O, water + Starch, X+3 glucose units → Maltose + Starch, X+1 glucose units in the chloroplast. amylase (EC 3.2.1.1, 3.2.1.2), encoded by AMY3 [AT1G69830] and (BMY3 [AT5G18670] or BAM1 [AT3G23920] or BAM2 [AT4G00490] or CT-BMY [AT4G17090] or BAM5 [AT4G15210] or BAM6 [AT2G32290]). Closed in the default model.
- 2 Starch, X+3 glucose units → Starch, X+5 glucose units + Glucose in the chloroplast. disproportionating enzyme (EC 2.4.1.25), encoded by DPE1 [AT5G64860] or DPE2 [AT2G40840].
- Starch, X+2 glucose units + Orthophosphate → Glucose 1-phosphate + Starch, X+1 glucose units in the chloroplast. (starch) phosphorylase (EC 3.2.1.1, 2.4.1.1), encoded by AMY3 [AT1G69830] and PHS2 [AT3G46970]. Closed in the default model.
- Maltose + Starch, X+1 glucose units → Starch, X+2 glucose units + Glucose in the cytosol. disproportionating enzyme (EC 2.4.1.25), encoded by DPE1 [AT5G64860] or DPE2 [AT2G40840]. Closed in the default model.
- Starch, X+2 glucose units + Orthophosphate → Starch, X+1 glucose units + Glucose 1-phosphate in the cytosol. (starch) phosphorylase (EC 2.4.1.1), encoded by PHS2 [AT3G46970]. Closed in the default model.

Genes: AMY3, BMY3, BAM1, BAM2, CT-BMY, BAM5, BAM6, DPE1, DPE2, PHS2

Subsystem: starch degradation